A KEGG organism pathway
Organism: Bifidobacterium breve 12L (Prokaryotes > Bacteria > Actinomycetota > Bifidobacterium)
Projected from a reference pathway through KEGG orthologs, so not all of it need apply to this organism.

Reactions:
  L-Selenocysteine => L-Alanine + Hydrogen selenide. L-Selenocysteine + Reduced acceptor <=> Hydrogen selenide + L-Alanine + Acceptor (R03599, EC 4.4.1.16). Catalysed by cysteine desulfurase / selenocysteine lyase: B12L_0841.
  L-Selenocysteine => L-Selenocystathionine. O-Phosphorylhomoserine + L-Selenocysteine <=> L-Selenocystathionine + Orthophosphate (R04944, EC 2.5.1.48). Catalysed by cystathionine gamma-synthase: B12L_0457.
  L-Selenocystathionine => Selenohomocysteine. L-Selenocystathionine + H2O <=> Selenohomocysteine + Ammonia + Pyruvate (R04941, EC 4.4.1.13). Catalysed by cysteine-S-conjugate beta-lyase: B12L_0556; cysteine-S-conjugate beta-lyase: B12L_0736.
  Selenohomocysteine => L-Selenomethionine. Selenohomocysteine + 5-Methyltetrahydropteroyltri-L-glutamate <=> L-Selenomethionine + Tetrahydropteroyltri-L-glutamate (R09365, EC 2.1.1.14). Catalysed by 5-methyltetrahydropteroyltriglutamate--homocysteine methyltransferase: metE (B12L_0888).
  L-Selenomethionine => Selenomethionyl-tRNA(Met). ATP + L-Selenomethionine + tRNA(Met) <=> AMP + Diphosphate + Selenomethionyl-tRNA(Met) (R04773, EC 6.1.1.10). Catalysed by methionyl-tRNA synthetase: metG (B12L_1767).
  L-Selenocysteine => L-Selenocystathionine. O-Succinyl-L-homoserine + L-Selenocysteine <=> L-Selenocystathionine + Succinate (R04946, EC 2.5.1.48). Catalysed by cystathionine gamma-synthase: B12L_0457.
  Selenite => Hydrogen selenide. Hydrogen selenide + 3 NADP+ + 3 H2O <=> Selenite + 3 NADPH + 5 H+ (R03596, EC 1.8.1.9). Catalysed by thioredoxin reductase (NADPH): B12L_1855, B12L_0030.
  Methylselenic acid => Methaneselenol. 2 NADPH + 2 H+ + Methylselenic acid <=> 2 NADP+ + 2 H2O + Methaneselenol (R09372, EC 1.8.1.9). Catalysed by thioredoxin reductase (NADPH): B12L_1855, B12L_0030.

Name of this pathway: Selenocompound metabolism - Bifidobacterium breve 12L
KEGG pathway bbre00450
Class: Metabolism > Metabolism of other amino acids
